Biosynthesis of siderophore group nonribosomal peptides - Pseudomonas paraeruginosa
KEGG pathway ppaa01053
Organism: Pseudomonas paraeruginosa (Prokaryotes > Bacteria > other Gammaproteobacteria > Pseudomonas)
The steps and any description are KEGG's general ones. This genome's genes are matched to them by orthology.
Only part of this genome's gene assignments is listed here.
Class: Metabolism > Metabolism of terpenoids and polyketides

Reactions:
Chorismate <=> Isochorismate (R01717, EC 5.4.4.2). Catalysed by salicylate biosynthesis isochorismate synthase: B7D75_03600.

Other genes on the map:
B7D75_03615: (2,3-dihydroxybenzoyl)adenylate synthase [K12238; EC 6.2.1.61]
B7D75_03630: non-ribosomal peptide synthetase [K12240; EC 6.2.1.69]
